Cardiolipin Biosynthesis CL(a-15:0/a-15:0/22:0/a-25:0) (SMP0413757)

Organism: Mus musculus
Category: Metabolite Pathway / Metabolic

Description:
Cardiolipin (CL) is an important component of the inner mitochondrial membrane where it constitutes about 20% of the total lipid composition. It is essential for the optimal function of numerous enzymes that are involved in mitochondrial energy metabolism (Wikipedia). Cardiolipin biosynthesis occurs mainly in the mitochondria, but there also exists an alternative synthesis route for CDP-diacylglycerol that takes place in the endoplasmic reticulum. This second route may supplement this pathway. All membrane-localized enzymes are coloured dark green in the image. First, dihydroxyacetone phosphate (or glycerone phosphate) from glycolysis is used by the cytosolic enzyme glycerol-3-phosphate dehydrogenase [NAD(+)] to synthesize sn-glycerol 3-phosphate. Second, the mitochondrial outer membrane enzyme glycerol-3-phosphate acyltransferase esterifies an acyl-group to the sn-1 position of sn-glycerol 3-phosphate to form 1-acyl-sn-glycerol 3-phosphate (lysophosphatidic acid or LPA). Third, the enzyme 1-acyl-sn-glycerol-3-phosphate acyltransferase converts LPA into phosphatidic acid (PA or 1,2-diacyl-sn-glycerol 3-phosphate) by esterifying an acyl-group to the sn-2 position of the glycerol backbone. PA is then transferred to the inner mitochondrial membrane to continue cardiolipin synthesis. Fourth, magnesium-dependent phosphatidate cytidylyltransferase catalyzes the conversion of PA into CDP-diacylglycerol. Fifth, CDP-diacylglycerol--glycerol-3-phosphate 3-phosphatidyltransferase synthesizes phosphatidylglycerophosphate (PGP). Sixth, phosphatidylglycerophosphatase and protein-tyrosine phosphatase dephosphorylates PGP to form phosphatidylglycerol (PG). Last, cardiolipin synthase catalyzes the synthesis of cardiolipin by transferring a phosphatidyl group from a second CDP-diacylglycerol to PG. It requires a divalent metal cation cofactor.

Proteins:
Glycerol-3-phosphate dehydrogenase [NAD(+)], cytoplasmic (Gpd1, P13707); Glycerol-3-phosphate dehydrogenase [NAD(+)], cytoplasmic (Gpd1, Q5DTS5); 1-Acyl-sn-glycerol-3-phosphate acyltransferase epsilon (Agpat5, Q9D1E8); 1-acyl-sn-glycerol-3-phosphate acyltransferase epsilon (Agpat5, Q8CGN6); Phosphatidate cytidylyltransferase 2 (Cds2, Q99L43); Phosphatidate cytidylyltransferase 2 (Cds2, Q6NSU1); CDP-diacylglycerol--glycerol-3-phosphate 3-phosphatidyltransferase, mitochondrial (Pgs1, Q8BHF7); CDP-diacylglycerol--glycerol-3-phosphate 3-phosphatidyltransferase, mitochondrial (Pgs1, Q8R4R7); Phosphatidylglycerophosphatase and protein-tyrosine phosphatase 1 (Ptpmt1, Q66GT5); Phosphatidylglycerophosphatase and protein-tyrosine phosphatase 1 (Ptpmt1, Q9D622); Glycerol-3-phosphate acyltransferase; Cardiolipin synthase

Genes in the diagram:
Gpam, Crls1

Metabolites:
Anteisopentadecanoyl-CoA; CDP-DG(a-15:0/a-15:0); Coenzyme A; Cytidine monophosphate; Cytidine triphosphate; Dihydroxyacetone phosphate; Glycerol 3-phosphate; Hydrogen Ion; NAD; NADH; PG(16:0/16:0); Phosphate; Pyrophosphate; Water

Reactions among these elements:
1. Dihydroxyacetone phosphate + NADH => Glycerol 3-phosphate + NAD; catalyst: Glycerol-3-phosphate dehydrogenase [NAD(+)], cytoplasmic (Gpd1)

References:
PMID 3027100, PMID 3755721, PMID 3015943, PMID 1721057, PMID 16682971, PMID 16141072